1408283.5 (emmamglass/PATHGENN): Phenylalanine metabolism
Organism: Clostridium botulinum CDC_1436
16 reactions and 25 genes.
The model file names no subsystems; reactions are grouped by the subsystem or pathway that their identifiers have in BiGG, VMH, KEGG or MetaCyc, so a group may be only a fragment of its pathway.
Gene identifiers with a prefix, such as doe:DENOEST_0777, appear to be sequence matches in KEGG and can belong to other species.

reaction | equation | compartment | EC | gene rule | PMID
rxn01610_c: Phenylpropanoate:NAD+ delta2-oxidoreductase | NADH + H+ + (E)-Cinnamate ⇌ Phenylpropanoate + NAD | cytosol | 1.3.1.31 | doe:DENOEST_0777 or cbi:CLJ_B2374 | -
rxn04597_c: 3-phenylpropanoate,NADH:oxygen oxidoreductase (2,3-hydroxylating) | NADH + O2 + H+ + Phenylpropanoate → cis-3-(3-carboxyethyl)-3,5-cyclohexadiene-1,2-diol + NAD | cytosol | 1.14.12.19 | aman:B6F84_05290 | -
rxn04604_c: 2-hydroxy-6-ketononotrienedioate hydrolase | 2-Hydroxy-6-ketononatrienedioate + H2O → Oxopent-4-enoate + H+ + Fumarate | cytosol | 3.7.1.-, 3.7.1.14 | bww:bwei_1512 | -
rxn01895_c: 2-Hydroxy-6-Oxonona-2,4-Diene-1,9-Dioate Succinylhydrolase | 2-Hydroxy-6-oxonona-2,4-diene-1,9-dioate + H2O → Succinate + H+ + Oxopent-4-enoate | cytosol | 3.7.1.-, 3.7.1.14 | bww:bwei_1512 | -
rxn33688_c: Caffeoyl-CoA O-methyltransferase | Caffeoyl-CoA + S-Adenosyl-L-methionine ⇌ Feruloyl-CoA + S-Adenosyl-homocysteine + H+ | cytosol | 2.1.1.104 | bce:BC4378 | -
rxn37809_c: 3-Hydroxyadipyl-Coa Dehydrogenase | (3S)-3-Hydroxyadipyl-CoA + NAD ⇌ 3-Oxoadipyl-CoA + NADH + H+ | cytosol | 1.1.1.157, 1.1.1.35 | cbi:CLJ_B3473 | -
rxn00598_c: Succinyl-CoA:acetyl-CoA C-acyltransferase | Acetyl-CoA + Succinyl-CoA ⇌ 3-Oxoadipyl-CoA + CoA | cytosol | 2.3.1.-, 2.3.1.16, 2.3.1.174 | - | -
rxn38254_c: Phenylalanine Transaminase | L-Glutamate + Phenylpyruvate ⇌ 2-Oxoglutarate + L-Phenylalanine | cytosol | 2.6.1.1, 2.6.1.5, 2.6.1.57 | mdv:C5Q96_00430 or cbi:CLJ_B1059 or pho:PH0771 or cbi:CLJ_B1982 or pbs:Plabr_3956 or cbi:CLJ_B2623 or cbi:CLJ_B1678 | -
rxn00497_c: L-Phenylalanine Carboxy-Lyase (Phenylethylamine-Forming) | L-Phenylalanine + H+ → Phenethylamine + CO2 | cytosol | 4.1.1.28, 4.1.1.53 | mhey:H2LOC_015010 | -
rxn19157_c: Aminephen-Rxn.P | Phenethylamine + H2O + O2 → alpha-Tolualdehyde + NH3 + H2O2 | cytosol | 1.4.3.21, 1.4.3.4, 1.4.3.6 | cbi:CLJ_B1237 | -
rxn01840_c: Phenylacetaldehyde:NAD+ oxidoreductase | H2O + NAD + alpha-Tolualdehyde ⇌ NADH + H+ + PACT | cytosol | 1.2.1.39, 1.2.1.5 | - | -
rxn30045_c: Phenylacetate-Coa Ligase | PACT + ATP + CoA → Phenylacetyl-CoA + PPi + AMP + 2 H+ | cytosol | 6.2.1.30 | dba:Dbac_1405 or cbi:CLJ_0027 or dov:DSCO28_35770 | -
rxn32389_c: 2-phenylacetamide amidohydrolase | 2-Phenylacetamide + H2O + H+ ⇌ NH3 + PACT | cytosol | 3.5.1.4 | lagg:B0E33_10030 | -
rxn32711_c: Acetaldehyde Dehydrogenase (Acetylating) | NAD + CoA + Acetaldehyde ⇌ NADH + Acetyl-CoA + H+ | cytosol | 1.2.1.10 | tex:Teth514_0627 or dsa:Desal_0467 or cbi:CLJ_B0401 or cbi:CLJ_B2312 | -
rxn01037_c: N-Benzoylglycine amidohydrolase | Hippurate + H2O ⇌ Benzoate + Glycine | cytosol | 3.5.1.32 | eak:EKH55_0168 or ngg:RG540_CH38170 | -
rxn04598_c: trans-Cinnamate,NADH:oxygen oxidoreductase (2,3-hydroxylating) | NADH + O2 + H+ + (E)-Cinnamate → cis-3-(3-Carboxyethenyl)-3,5-cyclohexadiene-1,2-diol + NAD | cytosol | 1.14.12.19 | aman:B6F84_05290 | -